One subsystem of AGORA2 Escherichia coli KTE35, a genome-scale metabolic model of Escherichia coli KTE35, version 2.01: 86 reactions and 74 genes.

1. 2,3-Cyclic UMP 3-nucleotidohydrolase, EC 3.1.4.16
   2,3-cyclic UMP(1-) + H2O -> 3-UMP(2-) + H+  (cytosol)
   Genes: WC3_RS22315
   MetaNetX MNXR34

2. 2,3-Cyclic CMP 3-nucleotidohydrolase, EC 3.1.4.16
   2,3-Cyclic CMP + H2O -> 3-cmp + H+  (cytosol)
   Genes: WC3_RS22315
   MetaNetX MNXR35

3. 2,3-Cyclic AMP 3-nucleotidohydrolase, EC 3.1.4.16
   2,3-Cyclic AMP + H2O -> 3-AMP(2-) + H+  (cytosol)
   Genes: WC3_RS22315
   MetaNetX MNXR36

4. 2,3-Cyclic GMP 3-nucleotidohydrolase, EC 3.1.4.16
   2,3-Cyclic GMP + H2O -> 3-GMP + H+  (cytosol)
   Genes: WC3_RS22315
   MetaNetX MNXR37

5. Adenylate Kinase, EC 2.7.4.3
   AMP + ATP <-> 2 ADP  (cytosol)
   Genes: 1169320.3.920_17.peg
   Rhea 12976; KEGG R00127; MetaNetX MNXR95450

6. Adentylate Kinase (GTP), EC 2.7.4.10, 2.7.4.4
   AMP + GTP <-> ADP + GDP  (cytosol)
   Genes: 1169320.3.920_17.peg
   MetaNetX MNXR95452

7. Adenylate Cyclase, EC 4.6.1.1
   ATP -> 3,5-cyclic AMP(1-) + Diphosphate  (cytosol)
   Genes: (WC3_RS00765 or WP_000281668.1 or WC3_RS04690) or (WC3_RS00765 or WP_000281668.1 or WC3_RS04690)
   Rhea 15392; KEGG R00089; MetaNetX MNXR95444

8. 3, 5-Cyclic-Nucleotide Phosphodiesterase, EC 3.1.4.17, 3.1.4.53
   3,5-cyclic AMP(1-) + H2O -> AMP + H+  (cytosol)
   Genes: WC3_RS04795
   Rhea 25280; KEGG R00191; MetaNetX MNXR95886

9. ADPribose Diphosphatase, EC 3.6.1.13
   ADPribose + H2O -> AMP + 2 H+ + alpha-D-Ribose 5-phosphate  (cytosol)
   Genes: WP_000917117.1 or WC3_RS04785
   MetaNetX MNXR95480

10. AMP nucleosidase, EC 3.2.2.4
   AMP + H2O -> Adenine + alpha-D-Ribose 5-phosphate  (cytosol)
   Genes: WP_001060231.1 or WC3_RS12280
   MetaNetX MNXR68363

11. adenine deaminase, EC 3.5.4.2
   Adenine + H2O + H+ -> Hypoxanthine + Ammonium  (cytosol)
   Genes: WP_001065718.1 or WC3_RS01645
   Rhea 23691; KEGG R01244; MetaNetX MNXR95443

12. hypoxanthine dehydrogenase, EC 1.17.1.4
   H2O + Hypoxanthine + NAD+ -> H+ + NADH + Xanthine  (cytosol)
   Genes: WC3_RS20190 or WC3_RS05995 or WC3_RS05990 or WC3_RS05985
   Rhea 24673; KEGG R01768; MetaNetX MNXR100747

13. Purine-Nucleoside Phosphorylase (Xanthosine), EC 2.4.2.-, 2.4.2.1
   phosphate + xanthosine <-> alpha-D-Ribose 1-phosphate + Xanthine  (cytosol)
   Genes: WC3_RS21495 or WC3_RS08100 or (WP_000224879.1 or WP_000084573.1)
   Rhea 27641; KEGG R02297; MetaNetX MNXR103349

14. Purine-Nucleoside Phosphorylase (Adenosine), EC 2.4.2.1
   Adenosine + phosphate <-> Adenine + alpha-D-Ribose 1-phosphate  (cytosol)
   Genes: WC3_RS21495 or WC3_RS08100 or (WP_000224879.1 or WP_000084573.1)
   Rhea 27645; KEGG R01561; MetaNetX MNXR103343

15. Ap4A hydrolase, EC 3.6.1.41
   P(1),P(4)-bis(5-adenosyl) tetraphosphate(4-) + H2O -> 2 ADP + 2 H+  (cytosol)
   Genes: WC3_RS21160
   MetaNetX MNXR734

16. 3, 5-Bisphosphate Nucleotidase, EC 3.1.3.7, 3.1.3.97
   H2O + adenosine 3,5-bismonophosphate(4-) -> AMP + phosphate  (cytosol)
   Genes: WC3_RS22310
   Rhea 10043; KEGG R00188; MetaNetX MNXR96321

17. 3,5-Cyclic-nucleotide 5-nucleotidohydrolase
   3,5-Cyclic nucleotide + H2O <-> Nucleoside 5-phosphate  (cytosol)
   Genes: WC3_RS04795

18. ATPcytidine 5-Phosphotransferase, EC 2.7.1.213, 2.7.1.48
   ATP + Cytidine -> ADP + CMP + H+  (cytosol)
   Genes: WC3_RS11780 or WP_001295424.1 or (WC3_RS06275 or WP_000808393.1)
   Rhea 24677; KEGG R00513; MetaNetX MNXR97041

19. cytidine kinase (GTP), EC 2.7.1.213, 2.7.1.48
   Cytidine + GTP -> CMP + GDP + H+  (cytosol)
   Genes: WC3_RS11780 or WP_001295424.1 or (WP_000808393.1 or WC3_RS06275)
   Rhea 28165; KEGG R00517; MetaNetX MNXR97042

20. Cytidylate Kinase (CMP), EC 2.7.4.14, 2.7.4.25
   ATP + CMP <-> ADP + CDP  (cytosol)
   Genes: WC3_RS09725 or WP_000125016.1
   Rhea 11603; KEGG R00512; MetaNetX MNXR97047

21. adenylate kinase (CTP)
   AMP + CTP <-> ADP + CDP  (cytosol)
   Genes: 1169320.3.920_17.peg

22. Nucleoside-Diphosphate Kinase (ATP:CDP), EC 2.7.4.6
   ATP + CDP <-> ADP + CTP  (cytosol)
   Genes: WC3_RS07515 or WP_000963837.1
   Rhea 25240; KEGG R00570; MetaNetX MNXR101936

23. dCTP deaminase, EC 3.5.4.13
   CTP + H2O + H+ -> Ammonium + UTP  (cytosol)
   Genes: WC3_RS11785 or WP_001234767.1
   MetaNetX MNXR82167

24. CTP Synthase (NH3), EC 6.3.4.2
   ATP + Ammonium + UTP -> ADP + CTP + 2 H+ + phosphate  (cytosol)
   Genes: WC3_RS06400 or (WC3_RS04130 or WP_016231214.1)
   Rhea 16600; KEGG R00571; MetaNetX MNXR96944

25. ribonucleoside-triphosphate reductase (CTP), EC 1.17.4.2
   CTP + Reduced thioredoxin -> dCTP + H2O + Oxidized thioredoxin  (cytosol)
   Genes: WC3_RS22215
   KEGG R02022; MetaNetX MNXR104076

26. adenylate kinase (dCTP)
   AMP + dCTP <-> ADP + dCDP  (cytosol)
   Genes: 1169320.3.920_17.peg

27. Cytidylate Kinase (dCMP), EC 2.7.4.13, 2.7.4.14, 2.7.4.25
   ATP + dCMP <-> ADP + dCDP  (cytosol)
   Genes: WC3_RS09725 or WP_000125016.1
   Rhea 25097; KEGG R01665; MetaNetX MNXR97053

28. Nucleoside-Diphosphate Kinase (ATP:dCDP), EC 2.7.4.6
   ATP + dCDP <-> ADP + dCTP  (cytosol)
   Genes: WC3_RS07515 or WP_000963837.1
   Rhea 27681; KEGG R02326; MetaNetX MNXR101939

29. dCTP deaminase, EC 3.5.4.13
   dCTP + H2O + H+ -> dUTP + Ammonium  (cytosol)
   Genes: WC3_RS11785 or WP_001234767.1
   Rhea 22683; KEGG R02325; MetaNetX MNXR97201

30. adenylate kinase (dUTP)
   AMP + dUTP <-> ADP + dUDP  (cytosol)
   Genes: 1169320.3.920_17.peg

31. Nucleoside-Diphosphate Kinase (ATP:dUDP), EC 2.7.4.6
   ATP + dUDP <-> ADP + dUTP  (cytosol)
   Genes: WC3_RS07515 or WP_000963837.1
   Rhea 28585; KEGG R02331; MetaNetX MNXR101938

32. ATP:dUMP Phosphotransferase, EC 3.2.1.18
   ATP + dUMP <-> ADP + dUDP  (cytosol)
   Genes: WC3_RS01540 or WP_001295237.1
   MetaNetX MNXR70065

33. UTPcytidine 5-phosphotransferase, EC 2.7.1.48
   Cytidine + UTP -> CMP + H+ + UDP  (cytosol)
   Genes: WC3_RS11780 or WP_001295424.1 or (WP_000808393.1 or WC3_RS06275)
   MetaNetX MNXR73672

34. Nucleoside-Diphosphate Kinase (ATP:UDP), EC 2.7.4.6
   ATP + UDP <-> ADP + UTP  (cytosol)
   Genes: 1169320.3.3295_16.peg
   Rhea 25101; KEGG R00156; MetaNetX MNXR101935

35. ribonucleoside-triphosphate reductase (UTP), EC 1.17.4.2
   Reduced thioredoxin + UTP -> dUTP + H2O + Oxidized thioredoxin  (cytosol)
   Genes: WC3_RS22215
   KEGG R02023; MetaNetX MNXR104079

36. Uridine triphosphate:AMP phosphotransferase, EC 2.7.4.10
   AMP + UTP <-> ADP + UDP  (cytosol)
   Genes: 1169320.3.920_17.peg
   MetaNetX MNXR73615

37. Ribonucleoside-Diphosphate Reductase (CDP), EC 1.17.4.1
   CDP + Reduced thioredoxin -> dCDP + H2O + Oxidized thioredoxin  (cytosol)
   Genes: WC3_RS17990 or (WC3_RS06890 and WC3_RS06900 and WC3_RS06895) or WC3_RS17985
   KEGG R02024; MetaNetX MNXR104064

38. Deoxyguanylate Kinase (dGMP:ATP), EC 2.7.4.12, 2.7.4.13, 2.7.4.8
   ATP + dGMP <-> ADP + dGDP  (cytosol)
   Genes: (WP_001295237.1 or WC3_RS01540) or (WC3_RS01540 or WP_001295237.1)
   Rhea 12700; KEGG R02090; MetaNetX MNXR97320

39. adenylate kinase (dGTP)
   AMP + dGTP <-> ADP + dGDP  (cytosol)
   Genes: 1169320.3.920_17.peg

40. Nucleoside-Diphosphate Kinase (ATP:dGDP), EC 2.7.4.6
   ATP + dGDP <-> ADP + dGTP  (cytosol)
   Genes: WC3_RS07515 or WP_000963837.1
   Rhea 27693; KEGG R01857; MetaNetX MNXR96118

41. Nucleoside triphosphate tripolyhydrolase, EC 3.1.5.1
   dGTP + H2O -> Deoxyguanosine + triphosphate(5-)  (cytosol)
   Genes: WP_000057067.1
   MetaNetX MNXR69563

42. adenylate kinase (Inorganic triphosphate), EC 2.7.4.3
   AMP + triphosphate(5-) <-> ADP + Diphosphate  (cytosol)
   Genes: WC3_RS19365 or WP_001220233.1
   MetaNetX MNXR480

43. Deoxyuridine Kinase (ATP:Deoxyuridine), EC 2.7.1.145, 2.7.1.21
   ATP + Deoxyuridine -> ADP + dUMP + H+  (cytosol)
   Genes: (WC3_RS11175 or WP_000068077.1) or WP_001173673.1
   Rhea 28209; KEGG R02099; MetaNetX MNXR97817

44. Thymidylate Synthase, EC 2.1.1.45
   dUMP + 5,10-Methylenetetrahydrofolate -> 7,8-Dihydrofolate + dTMP  (cytosol)
   Genes: 1169320.3.3587_20.peg
   KEGG R02101; MetaNetX MNXR104889

45. DTMP Kinase, EC 2.7.4.12, 2.7.4.13, 2.7.4.9
   ATP + dTMP -> ADP + dTDP  (cytosol)
   Genes: WC3_RS10600 or WP_001257000.1
   Rhea 13520; KEGG R02094; MetaNetX MNXR97804

46. adenylate kinase (dTTP)
   AMP + dTTP <-> ADP + dTDP  (cytosol)
   Genes: 1169320.3.920_17.peg

47. Nucleoside-Diphosphate Kinase (ATP:dTDP), EC 2.7.4.6
   ATP + dTDP <-> ADP + dTTP  (cytosol)
   Genes: WC3_RS07515 or WP_000963837.1
   Rhea 27685; KEGG R02093; MetaNetX MNXR101937

48. Deoxyuridine Phosphorylase, EC 2.4.2.1, 2.4.2.2, 2.4.2.3, 2.4.2.4
   Deoxyuridine + phosphate <-> 2-Deoxy-D-ribose 1-phosphate + uracil  (cytosol)
   Genes: WC3_RS21495 or (WP_000084573.1 or WP_000224879.1)
   Rhea 22827; KEGG R02484; MetaNetX MNXR97818

49. guanosine-5-triphosphate,3-diphosphate diphosphatase, EC 3.6.1.40
   Guanosine 3-diphosphate 5-triphosphate + H2O -> H+ + phosphate + Guanosine 3,5-bis(diphosphate)  (cytosol)
   Genes: WP_001295254.1 or WC3_RS00905
   MetaNetX MNXR69191

50. guanosine-3,5-bis(diphosphate) 3-diphosphatase, EC 3.1.7.2
   H2O + Guanosine 3,5-bis(diphosphate) -> GDP + Diphosphate  (cytosol)
   Genes: WC3_RS01550 or WC3_RS06380
   MetaNetX MNXR69771

51. Inosine hydrolase, EC 3.2.2.8
   H2O + Inosine -> Hypoxanthine + D-ribose  (cytosol)
   Genes: (WC3_RS21250 or WC3_RS17610) or WP_001114529.1
   MetaNetX MNXR69281

52. Nucleoside-Diphosphate Kinase (ATP:GDP), EC 2.7.4.6
   ATP + GDP <-> ADP + GTP  (cytosol)
   Genes: WC3_RS07515 or WP_000963837.1
   Rhea 27689; KEGG R00330; MetaNetX MNXR96119

53. Nucleoside-Diphosphate Kinase (ATP:DIDP), EC 2.7.4.6
   ATP + dIDP <-> ADP + dITP(4-)  (cytosol)
   Genes: WP_000963837.1
   Rhea 30942; KEGG R03530; MetaNetX MNXR101934

54. ATP:nucleoside-phosphate phosphotransferase
   ATP + Nucleoside phosphate <-> ADP + Nucleoside diphosphate  (cytosol)
   Genes: WC3_RS01540 or WP_001295237.1

55. 5-Nucleotidase (dAMP), EC 3.1.3.5, 3.1.3.89
   dAMP(2-) + H2O -> 2-deoxyadenosine + phosphate  (cytosol)
   Genes: WC3_RS19335
   Rhea 29374; KEGG R02088; MetaNetX MNXR102036

56. Deoxyadenosine Deaminase, EC 3.5.4.4
   2-deoxyadenosine + H2O + H+ -> Deoxyinosine + Ammonium  (cytosol)
   Genes: WC3_RS14400 or WP_000567490.1
   Rhea 28193; KEGG R02556; MetaNetX MNXR97076

57. 5-Nucleotidase (AMP), EC 3.1.3.5
   AMP + H2O -> Adenosine + phosphate  (cytosol)
   Genes: WC3_RS19335
   Rhea 29378; KEGG R00183; MetaNetX MNXR102037

58. Adenosine Kinase, EC 2.7.1.20, 2.7.1.74
   Adenosine + ATP -> ADP + AMP + H+  (cytosol)
   Genes: WC3_RS20905 or WP_001269520.1
   Rhea 20827; KEGG R00185; MetaNetX MNXR95456

59. 5-Nucleotidase (dGMP), EC 3.1.3.5, 3.1.3.89
   dGMP + H2O -> Deoxyguanosine + phosphate  (cytosol)
   Genes: WC3_RS19335
   Rhea 29382; KEGG R01968; MetaNetX MNXR102038

60. 3, 5-Cyclic-Nucleotide Phosphodiesterase, EC 3.1.4.17, 3.1.4.35
   3,5-cyclic GMP(1-) + H2O -> GMP + H+  (cytosol)
   Genes: WC3_RS04795
   Rhea 16960; KEGG R01234; MetaNetX MNXR100078

61. Guanylate Kinase (GMP:ATP), EC 2.7.4.8
   ATP + GMP <-> ADP + GDP  (cytosol)
   Genes: (WP_001295237.1 or WC3_RS01540) or (WP_001295237.1 or WC3_RS01540)
   Rhea 20783; KEGG R00332; MetaNetX MNXR100144

62. guanylate kinase (GMPdATP), EC 2.7.4.8
   dATP + GMP <-> dADP + GDP  (cytosol)
   Genes: WP_001295237.1 or WC3_RS01540
   MetaNetX MNXR69139

63. adenylate kinase (dATP)
   AMP + dATP <-> ADP + dADP  (cytosol)
   Genes: 1169320.3.920_17.peg

64. Nucleoside-Diphosphate Kinase (ATP:dADP), EC 2.7.4.6
   ATP + dADP <-> ADP + dATP  (cytosol)
   Genes: WC3_RS07515 or WP_000963837.1
   Rhea 27677; KEGG R01137; MetaNetX MNXR101940

65. ATP:AMP Phosphotransferase Ec:2.7.4.11
   ATP + dAMP(2-) <-> ADP + dADP  (cytosol)
   Genes: WC3_RS19365 or WP_001220233.1
   MetaNetX MNXR68634

66. GMP Reductase, EC 1.7.1.7
   GMP + 2 H+ + NADPH -> IMP + NADP+ + Ammonium  (cytosol)
   Genes: 1169320.3.581.peg
   Rhea 17188; KEGG R01134; MetaNetX MNXR100382

67. Adenylosuccinate Synthase, EC 6.3.4.4
   L-aspartate + GTP + IMP -> N6-(1,2-Dicarboxyethyl)-AMP + GDP + 2 H+ + phosphate  (cytosol)
   Genes: 1169320.3.212.peg
   Rhea 15756; KEGG R01135; MetaNetX MNXR95495

68. IMP Dehydrogenase, EC 1.1.1.205
   H2O + IMP + NAD+ -> H+ + NADH + Xanthosine 5-phosphate  (cytosol)
   Genes: 1169320.3.3283_19.peg
   Rhea 11711; KEGG R01130; MetaNetX MNXR100830

69. GMP Synthase, EC 6.3.5.2
   ATP + L-glutamine + H2O + Xanthosine 5-phosphate -> AMP + L-glutamate + GMP + 2 H+ + Diphosphate  (cytosol)
   Genes: 1169320.3.3284_17.peg
   Rhea 11683; KEGG R01231; MetaNetX MNXR100384

70. 5-Nucleotidase (GMP), EC 3.1.3.5
   GMP + H2O -> Guanosine + phosphate  (cytosol)
   Genes: WC3_RS19335
   Rhea 27717; KEGG R01227; MetaNetX MNXR100381

71. Guanosine ribohydrolase, EC 3.2.2.1
   Guanosine + H2O -> Guanine + D-ribose  (cytosol)
   Genes: WC3_RS21250 or WC3_RS17610
   MetaNetX MNXR69180

72. guanosine kinase, EC 2.7.1.73
   ATP + Guanosine -> ADP + GMP + H+  (cytosol)
   Genes: WC3_RS19350
   MetaNetX MNXR2817

73. Guanosine Aminohydrolase, EC 3.5.4.15
   Guanosine + H2O + H+ <-> Ammonium + xanthosine  (cytosol)
   Genes: WC3_RS11985
   KEGG R02145; MetaNetX MNXR105466

74. Xanthosine hydrolase, EC 3.2.2.8
   H2O + xanthosine -> D-ribose + Xanthine  (cytosol)
   Genes: WC3_RS17610 or WC3_RS21250
   MetaNetX MNXR70077

75. 5-Nucleotidase (XMP), EC 3.1.3.5
   H2O + Xanthosine 5-phosphate -> phosphate + xanthosine  (cytosol)
   Genes: WC3_RS19335
   Rhea 28533; KEGG R02719; MetaNetX MNXR102029

76. Ribonucleoside-Diphosphate Reductase (ADP), EC 1.17.4.1
   ADP + Reduced thioredoxin -> dADP + H2O + Oxidized thioredoxin  (cytosol)
   Genes: WC3_RS17990 or (WC3_RS06900 and WC3_RS06890 and WC3_RS06895) or WC3_RS17985
   KEGG R02017; MetaNetX MNXR104060

77. Ribonucleoside-Diphosphate Reductase (GDP), EC 1.17.4.1
   GDP + Reduced thioredoxin -> dGDP + H2O + Oxidized thioredoxin  (cytosol)
   Genes: WC3_RS17990 or (WC3_RS06895 and WC3_RS06900 and WC3_RS06890) or WC3_RS17985
   KEGG R02019; MetaNetX MNXR104062

78. Ribonucleoside-Diphosphate Reductase (UDP), EC 1.17.4.1
   Reduced thioredoxin + UDP -> dUDP + H2O + Oxidized thioredoxin  (cytosol)
   Genes: WC3_RS17990 or (WC3_RS06900 and WC3_RS06890 and WC3_RS06895) or WC3_RS17985
   KEGG R02018; MetaNetX MNXR104066

79. ribonucleoside-triphosphate reductase (ATP), EC 1.17.4.2
   ATP + Reduced thioredoxin -> dATP + H2O + Oxidized thioredoxin  (cytosol)
   Genes: WC3_RS22215
   KEGG R02014; MetaNetX MNXR104070

80. ribonucleoside-triphosphate reductase (GTP), EC 1.17.4.2
   GTP + Reduced thioredoxin -> dGTP + H2O + Oxidized thioredoxin  (cytosol)
   Genes: WC3_RS22215
   KEGG R02020; MetaNetX MNXR104073

81. Sulfate Adenylyltransferase, EC 2.7.7.4
   ATP + H+ + sulfate -> 5-adenylyl sulfate(2-) + Diphosphate  (cytosol)
   Genes: 1169320.3.3511_9.peg or 1169320.3.3512_10.peg
   KEGG R00529; MetaNetX MNXR104240

82. Adenylyl-Sulfate Kinase, EC 2.7.1.25
   5-adenylyl sulfate(2-) + ATP -> ADP + H+ + Phosphoadenosine phosphosulfate  (cytosol)
   Genes: 1169320.3.3510.peg
   Rhea 24155; KEGG R00509; MetaNetX MNXR95159

83. Thymidine Kinase (ATP:Thymidine), EC 2.7.1.145, 2.7.1.21
   ATP + Thymidine -> ADP + dTMP + H+  (cytosol)
   Genes: (WC3_RS11175 or WP_000068077.1) or WP_001173673.1
   KEGG R01567; MetaNetX MNXR104885

84. UMP Kinase, EC 2.7.4.14, 2.7.4.22, 2.7.4.4
   ATP + UMP <-> ADP + UDP  (cytosol)
   Genes: (WP_001220233.1 or WC3_RS19365) or (WC3_RS01540 or WP_001295237.1)
   KEGG R00158; MetaNetX MNXR105118

85. ITPcytidine 5-phosphotransferase, EC 2.7.4.14
   Cytidine + ITP(3-) -> CMP + H+ + IDP(3-)  (cytosol)
   Genes: (WP_000125016.1 or WC3_RS09725) or (WC3_RS06275 or WP_000808393.1)
   MetaNetX MNXR73711

86. Nucleoside-Diphosphate Kinase (ATP:IDP), EC 2.7.4.6
   ATP + IDP(3-) <-> ADP + ITP(3-)  (cytosol)
   Genes: WC3_RS07515 or WP_000963837.1
   Rhea 30350; KEGG R00722; MetaNetX MNXR101941

Subsystem: Nucleotide interconversion